Path2Models BMID000000140594: Glycolysis / Gluconeogenesis
Organism: Mycobacterium sp. (strain JDM601)
40 reactions and 84 genes.
The model assigns no subsystems; reactions are grouped by the KEGG pathway of their KEGG reaction, so a group may be only a fragment of its pathway. Arrows are two-way because the pipeline did not curate directions.

reaction | equation | compartment | EC | gene rule | PMID
MNXR2184_i: D-fructose-1,6-bisphosphate D-glyceraldehyde-3-phosphate-lyase (glycerone-phosphate-forming) | D-fructofuranose 1,6-bisphosphate(4-) ⇌ D-glyceraldehyde 3-phosphate + glycerone phosphate | intracellular | 4.1.2.13 | JDM601_0357 or MetaCyc_GHLX_362_MONOMER | -
MNXR2549_i: D-glyceraldehyde-3-phosphate:NAD+ oxidoreductase (phosphorylating) | H(+) + NADH(2-) + 3-phosphonato-D-glyceroyl phosphate(4-) ⇌ D-glyceraldehyde 3-phosphate + NAD(+) + phosphate | intracellular | 1.2.1.12, 1.2.1.13, 1.2.1.59 | JDM601_2276 or MetaCyc_GHLX_2312_MONOMER | -
MNXR5115_i: D-glyceraldehyde-3-phosphate aldose-ketose-isomerase | glycerone phosphate ⇌ D-glyceraldehyde 3-phosphate | intracellular | 5.3.1.1 | JDM601_2274 or MetaCyc_GHLX_2310_MONOMER | -
MNXR2550_i: D-glyceraldehyde-3-phosphate:NADP+ oxidoreductase (phosphorylating) | H(+) + 3-phosphonato-D-glyceroyl phosphate(4-) + NADPH ⇌ NADP(+) + D-glyceraldehyde 3-phosphate + phosphate | intracellular | 1.2.1.13, 1.2.1.59 | JDM601_2276 | -
MNXR649_i: Ethanol:NADP+ oxidoreductase | H(+) + NADPH + acetaldehyde ⇌ ethanol + NADP(+) | intracellular | 1.1.1.1, 1.1.1.184, 1.1.1.191, 1.1.1.2, 1.1.1.21, 1.1.1.215, 1.1.1.263, 1.1.1.265, 1.1.1.283, 1.1.1.71, 1.1.1.72, 1.1.1.79, 1.1.1.91 | JDM601_0149 or JDM601_1950 or JDM601_2351 or JDM601_3610 | -
MNXR648_i: ethanol:NAD+ oxidoreductase | H(+) + NADH(2-) + acetaldehyde ⇌ ethanol + NAD(+) | intracellular | 1.1.1.1, 1.1.1.6, 1.1.1.71, 1.1.1.78 | JDM601_0149 or JDM601_1950 or JDM601_2351 or JDM601_3610 | -
MNXR59803_i: ethanol:cytochrome c oxidoreductase | 2 H(+) + 2 ferrocytochrome c + acetaldehyde ⇌ 2 ferricytochrome c + ethanol | intracellular | 1.1.2.8 | JDM601_0149 or JDM601_1950 or JDM601_2351 or JDM601_3610 | -
MNXR61040_i: ethanol:cytochrome c oxidoreductase | 2 H(+) + 2 a reduced cytochrome cL + acetaldehyde ⇌ ethanol + 2 Cytochrome cL | intracellular | 1.1.2.7 | JDM601_0149 or JDM601_1950 or JDM601_2351 or JDM601_3610 | -
MNXR60456_i: enzyme N6-(dihydrolipoyl)lysine:NAD+ oxidoreductase | H(+) + NADH(2-) + Enzyme N6-(lipoyl)lysine ⇌ dihydrolipoylprotein + NAD(+) | intracellular | 1.8.1.4 | JDM601_0450 or JDM601_1829 or JDM601_3126 or JDM601_1452 or JDM601_1453 or JDM601_1688 or JDM601_1418 or JDM601_1419 or JDM601_1420 or JDM601_1654 | -
MNXR15075_i: acetyl-CoA:enzyme N6-(dihydrolipoyl)lysine S-acetyltransferase | dihydrolipoylprotein + acetyl-CoA(4-) ⇌ CoA + [Dihydrolipoyllysine-residue acetyltransferase] S-acetyldihydrolipoyllysine | intracellular | 2.3.1.12 | JDM601_1420 or JDM601_0450 or JDM601_1418 or JDM601_1419 or JDM601_1654 or JDM601_1829 or JDM601_3126 | -
MNXR59470_i: R03270 | H(+) + [Dihydrolipoyllysine-residue acetyltransferase] S-acetyldihydrolipoyllysine + Thiamine diphosphate ⇌ 2-Hydroxyethyl-ThPP + Enzyme N6-(lipoyl)lysine | intracellular | 1.2.4.1 | JDM601_1418 or JDM601_1419 or JDM601_1654 or JDM601_0450 or JDM601_1420 or JDM601_1829 or JDM601_3126 | -
MNXR59103_i: pyruvate:thiamin diphosphate acetaldehydetransferase (decarboxylating) | H(+) + H(+) + pyruvate + Thiamine diphosphate ⇌ CO(2) + 2-Hydroxyethyl-ThPP | intracellular | 1.2.4.1, 2.2.1.6, 4.1.1.1 | JDM601_1418 or JDM601_1419 or JDM601_1654 or JDM601_1629 or JDM601_2721 or JDM601_2722 or JDM601_0450 or JDM601_1420 or JDM601_1829 or JDM601_3126 or MetaCyc_GHLX_1442_MONOMER or MetaCyc_GHLX_1443_MONOMER or MetaCyc_GHLX_1683_MONOMER | -
MNXR55831_i: GTP:oxaloacetate carboxy-lyase (adding GTP;phosphoenolpyruvate-forming) | H(+) + oxaloacetate + GTP ⇌ CO(2) + GDP(2-) + phosphoenolpyruvate | intracellular | 4.1.1.32 | JDM601_0174 | -
MNXR57656_i: ITP:oxaloacetate carboxy-lyase (adding ITP; phosphoenolpyruvate-forming) | H(+) + CO(2) + phosphoenolpyruvate + IDP ⇌ ITP(3-) + oxaloacetate | intracellular | 4.1.1.32, 4.1.1.49 | JDM601_0174 | -
MNXR4383_i: ATP:oxaloacetate carboxy-lyase (transphosphorylating;phosphoenolpyruvate-forming) | CO(2) + ADP + phosphoenolpyruvate ⇌ ATP + oxaloacetate | intracellular | 4.1.1.49 | JDM601_0174 | -
MNXR56605_i: pyruvate:ferredoxin 2-oxidoreductase (CoA-acetylating) | H(+) + CO(2) + reduced ferredoxin + acetyl-CoA(4-) ⇌ CoA + oxidized ferredoxin + pyruvate | intracellular | 1.2.7.-, 1.2.7.1 | JDM601_0450 or JDM601_1418 or JDM601_1419 or JDM601_1420 or JDM601_1654 or JDM601_1829 or JDM601_3126 or MetaCyc_GHLX_1479_MONOMER or MetaCyc_GHLX_1480_MONOMER | -
MNXR4545_i: ATP:pyruvate 2-O-phosphotransferase | pyruvate + ATP ⇌ H(+) + ADP + phosphoenolpyruvate | intracellular | 2.7.1.40 | JDM601_2128 or JDM601_1462 or MetaCyc_GHLX_2164_MONOMER | -
MNXR1898_i: 2-phospho-D-glycerate hydro-lyase (phosphoenolpyruvate-forming) | H2O + phosphoenolpyruvate ⇌ 2-phospho-D-glycerate | intracellular | 4.2.1.11 | JDM601_0988 or MetaCyc_GHLX_1004_MONOMER | -
MNXR4195_i: 2-Phospho-D-glycerate 2,3-phosphomutase | 3-phospho-D-glycerate ⇌ 2-phospho-D-glycerate | intracellular | 5.4.2.1, 5.4.2.4 | JDM601_0477 or JDM601_1489 or JDM601_1666 or JDM601_2929 or JDM601_4038 or JDM601_4147 or MetaCyc_GHLX_482_MONOMER or MetaCyc_GHLX_2806_MONOMER or MetaCyc_GHLX_2807_MONOMER or MetaCyc_GHLX_2973_MONOMER or MetaCyc_GHLX_3827_MONOMER or MetaCyc_GHLX_4199_MONOMER | -
MNXR3215_i: (S)-Lactate:NAD+ oxidoreductase | H(+) + NADH(2-) + pyruvate ⇌ (S)-lactate + NAD(+) | intracellular | 1.1.1.27 | JDM601_1961 or JDM601_3347 | -
MNXR657_i: Acetaldehyde:NAD+ oxidoreductase | H2O + acetaldehyde + NAD(+) ⇌ 2 H(+) + NADH(2-) + acetate | intracellular | 1.17.1.4, 1.2.1.18, 1.2.1.19, 1.2.1.21, 1.2.1.22, 1.2.1.24, 1.2.1.28, 1.2.1.3, 1.2.1.31, 1.2.1.32, 1.2.1.36, 1.2.1.39, 1.2.1.41, 1.2.1.46, 1.2.1.47, 1.2.1.48, 1.2.1.5, 1.2.1.69, 1.2.1.8, 1.5.1.12 | MetaCyc_GHLX_98_MONOMER or MetaCyc_GHLX_197_MONOMER or MetaCyc_GHLX_417_MONOMER or MetaCyc_GHLX_418_MONOMER or MetaCyc_GHLX_449_MONOMER or MetaCyc_GHLX_1130_MONOMER or MetaCyc_GHLX_2619_MONOMER or MetaCyc_GHLX_3404_MONOMER or MetaCyc_GHLX_3409_MONOMER or MetaCyc_GHLX_3493_MONOMER or MetaCyc_GHLX_3522_MONOMER or MetaCyc_GHLX_3555_MONOMER or MetaCyc_GHLX_3563_MONOMER or MetaCyc_GHLX_3644_MONOMER or MetaCyc_GHLX_3725_MONOMER or MetaCyc_GHLX_3778_MONOMER or MetaCyc_GHLX_3851_MONOMER or MetaCyc_GHLX_3867_MONOMER or MetaCyc_GHLX_4253_MONOMER or MetaCyc_GHLX_4292_MONOMER or MetaCyc_GHLX_4313_MONOMER | -
MNXR453_i: Acetate:CoA ligase (AMP-forming) | diphosphate(3-) + AMP + acetyl-CoA(4-) ⇌ CoA + acetate + ATP | intracellular | 6.2.1.1 | JDM601_3945 or MetaCyc_GHLX_3991_MONOMER | -
MNXR9724_i: Acetate:CoA ligase (ADP-forming) | CoA + acetate + ATP ⇌ acetyl-CoA(4-) + ADP + phosphate | intracellular | 6.2.1.13 | JDM601_3945 | -
MNXR658_i: Acetaldehyde:NADP+ oxidoreductase | H2O + NADP(+) + acetaldehyde ⇌ 2 H(+) + acetate + NADPH | intracellular | 1.2.1.3, 1.2.1.4, 1.2.1.5 | MetaCyc_GHLX_3725_MONOMER | -
MNXR39694_i: ATP:D-fructose-6-phosphate 1-phosphotransferase | H(+) + D-fructofuranose 1,6-bisphosphate(4-) + ADP ⇌ ATP + beta-D-fructofuranose 6-phosphate(2-) | intracellular | 2.7.1.11 | JDM601_0646 or JDM601_2732 or JDM601_1051 or MetaCyc_GHLX_652_MONOMER or MetaCyc_GHLX_2774_MONOMER | -
MNXR39683_i: D-Fructose-1,6-bisphosphate 1-phosphohydrolase | H2O + D-fructofuranose 1,6-bisphosphate(4-) ⇌ beta-D-fructofuranose 6-phosphate(2-) + phosphate | intracellular | 3.1.3.11 | JDM601_1051 or JDM601_0646 or JDM601_2732 or MetaCyc_GHLX_1068_MONOMER | -
MNXR35757_i: alpha-D-Glucose 6-phosphate ketol-isomerase | beta-D-fructofuranose 6-phosphate(2-) ⇌ alpha-D-glucose 6-phosphate(2-) | intracellular | 5.3.1.9 | JDM601_0892 | -
MNXR6501_i: alpha-D-Glucose 6-phosphate ketol-isomerase | alpha-D-glucose 6-phosphate(2-) ⇌ beta-D-glucose 6-phosphate(2-) | intracellular | 5.1.3.15, 5.3.1.9 | JDM601_0892 | -
MNXR31472_i: D-glucose-6-phosphate aldose-ketose-isomerase | beta-D-fructofuranose 6-phosphate(2-) ⇌ beta-D-glucose 6-phosphate(2-) | intracellular | 5.3.1.9 | JDM601_0892 or MetaCyc_GHLX_906_MONOMER | -
MNXR5673_i: ATP:beta-D-glucose 6-phosphotransferase | H(+) + beta-D-glucose 6-phosphate(2-) + ADP ⇌ beta-D-glucose + ATP | intracellular | 2.7.1.1, 2.7.1.2 | JDM601_0673 or JDM601_2443 | -
MNXR14975_i: Polyphosphate:D-glucose 6-phosphotransferase | beta-D-glucose + an oligophosphate ⇌ an oligophosphate + beta-D-glucose 6-phosphate(2-) | intracellular | 2.7.1.63 | JDM601_2443 or JDM601_0673 | -
MNXR14977_i: Polyphosphate:D-glucose 6-phosphotransferase | an oligophosphate + alpha-D-glucose ⇌ an oligophosphate + alpha-D-glucose 6-phosphate(2-) | intracellular | 2.7.1.63 | JDM601_2443 or JDM601_0673 | -
MNXR14890_i: ATP:alpha-D-glucose 6-phosphotransferase | H(+) + alpha-D-glucose 6-phosphate(2-) + ADP ⇌ ATP + alpha-D-glucose | intracellular | 2.7.1.1, 2.7.1.2 | JDM601_0673 or JDM601_2443 | -
MNXR14892_i: alpha-D-Glucose 6-phosphate phosphohydrolase | H2O + alpha-D-glucose 6-phosphate(2-) ⇌ phosphate + alpha-D-glucose | intracellular | 3.1.3.9 | JDM601_0673 or JDM601_2443 | -
MNXR18584_i: ADP:D-glucose 6-phosphotransferase | H(+) + AMP + alpha-D-glucose 6-phosphate(2-) ⇌ ADP + alpha-D-glucose | intracellular | 2.7.1.147 | JDM601_0673 or JDM601_2443 | -
MNXR6549_i: D-glucose 1-epimerase | beta-D-glucose ⇌ alpha-D-glucose | intracellular | 5.1.3.3 | - | -
MNXR34277_i: alpha-D-Glucose 1-phosphate 1,6-phosphomutase | alpha-D-glucose 6-phosphate(2-) ⇌ alpha-D-glucose 1-phosphate(2-) | intracellular | 5.4.2.10, 5.4.2.2, 5.4.2.5, 5.4.2.6, 5.4.2.8 | MetaCyc_GHLX_3177_MONOMER | -
MNXR18585_i: ADP:D-glucose 6-phosphotransferase | H(+) + AMP + beta-D-glucose 6-phosphate(2-) ⇌ beta-D-glucose + ADP | intracellular | 2.7.1.147 | JDM601_0673 or JDM601_2443 | -
MNXR39702_i: ADP:D-fructose-6-phosphate 1-phosphotransferase | H(+) + AMP + D-fructofuranose 1,6-bisphosphate(4-) ⇌ ADP + beta-D-fructofuranose 6-phosphate(2-) | intracellular | 2.7.1.146 | JDM601_0646 or JDM601_1051 or JDM601_2732 | -
MNXR4189_i: ATP:3-phospho-D-glycerate 1-phosphotransferase | 3-phosphonato-D-glyceroyl phosphate(4-) + ADP ⇌ 3-phospho-D-glycerate + ATP | intracellular | 2.7.2.3 | JDM601_2275 or MetaCyc_GHLX_2311_MONOMER | -

Genes: JDM601_0357, MetaCyc_GHLX_362_MONOMER, JDM601_0149, JDM601_1950, JDM601_2351, JDM601_3610, JDM601_1418, JDM601_1419, JDM601_1654, JDM601_1629, JDM601_2721, JDM601_2722, JDM601_0450, JDM601_1420, JDM601_1829, JDM601_3126, MetaCyc_GHLX_1442_MONOMER, MetaCyc_GHLX_1443_MONOMER, MetaCyc_GHLX_1683_MONOMER, JDM601_2128, JDM601_1462, MetaCyc_GHLX_2164_MONOMER, JDM601_0988, MetaCyc_GHLX_1004_MONOMER, JDM601_0477, JDM601_1489, JDM601_1666, JDM601_2929, JDM601_4038, JDM601_4147, MetaCyc_GHLX_482_MONOMER, MetaCyc_GHLX_2806_MONOMER, MetaCyc_GHLX_2807_MONOMER, MetaCyc_GHLX_2973_MONOMER, MetaCyc_GHLX_3827_MONOMER, MetaCyc_GHLX_4199_MONOMER, JDM601_2276, MetaCyc_GHLX_2312_MONOMER, JDM601_2274, MetaCyc_GHLX_2310_MONOMER, JDM601_0646, JDM601_2732, JDM601_1051, MetaCyc_GHLX_652_MONOMER, MetaCyc_GHLX_2774_MONOMER, MetaCyc_GHLX_1068_MONOMER, JDM601_0892, MetaCyc_GHLX_906_MONOMER, JDM601_0673, JDM601_2443, JDM601_1452, JDM601_1453, JDM601_1688, JDM601_2275, MetaCyc_GHLX_2311_MONOMER, JDM601_0174, JDM601_3945, MetaCyc_GHLX_3991_MONOMER, JDM601_1961, JDM601_3347, MetaCyc_GHLX_1479_MONOMER, MetaCyc_GHLX_1480_MONOMER, MetaCyc_GHLX_3177_MONOMER, MetaCyc_GHLX_98_MONOMER, MetaCyc_GHLX_197_MONOMER, MetaCyc_GHLX_417_MONOMER, MetaCyc_GHLX_418_MONOMER, MetaCyc_GHLX_449_MONOMER, MetaCyc_GHLX_1130_MONOMER, MetaCyc_GHLX_2619_MONOMER, MetaCyc_GHLX_3404_MONOMER, MetaCyc_GHLX_3409_MONOMER, MetaCyc_GHLX_3493_MONOMER, MetaCyc_GHLX_3522_MONOMER, MetaCyc_GHLX_3555_MONOMER, MetaCyc_GHLX_3563_MONOMER, MetaCyc_GHLX_3644_MONOMER, MetaCyc_GHLX_3725_MONOMER, MetaCyc_GHLX_3778_MONOMER, MetaCyc_GHLX_3851_MONOMER, MetaCyc_GHLX_3867_MONOMER, MetaCyc_GHLX_4253_MONOMER, MetaCyc_GHLX_4292_MONOMER, MetaCyc_GHLX_4313_MONOMER